One subsystem of bin19.mdl (vicru93/Community-scale-metabolic-modelling-in-AD), a genome-scale metabolic model of an organism or community that the file does not name: 25 reactions and 18 genes.
The model file names no subsystems; reactions are grouped by the subsystem or pathway that their identifiers have in BiGG, VMH, KEGG or MetaCyc, so a group may be only a fragment of its pathway.

1. chromate transport out via proton antiport, EC 2.A.51.-.-
   H+ [extracellular space] + chromate [cytosol] <-> H+ [cytosol] + chromate [extracellular space]
   Genes: bin19.fa_assembly.RAST.CDS.965 and bin19.fa_assembly.RAST.CDS.966_mRNA and bin19.fa_assembly.RAST.CDS.965_mRNA and bin19.fa_assembly.RAST.CDS.966

2. phosphate-transporting ATPase, EC 7.3.2.1, 3.6.3.27
   H2O [cytosol] + ATP [cytosol] + Phosphate [extracellular space] -> ADP [cytosol] + 2 Phosphate [cytosol] + H+ [cytosol]
   Genes: (bin19.fa_assembly.RAST.CDS.138 and bin19.fa_assembly.RAST.CDS.138_mRNA) or (bin19.fa_assembly.RAST.CDS.649_mRNA and bin19.fa_assembly.RAST.CDS.649)

3. D-xylose transport in via proton symport
   H+ [extracellular space] + Xylose [extracellular space] <-> H+ [cytosol] + Xylose [cytosol]
   Genes: (bin19.fa_assembly.RAST.CDS.795 and bin19.fa_assembly.RAST.CDS.795_mRNA) or (bin19.fa_assembly.RAST.CDS.1296_mRNA and bin19.fa_assembly.RAST.CDS.1296)

4. D-glucuronate transport via proton symport, reversible, EC 2.A.1.14.-
   H+ [extracellular space] + Glucuronate [extracellular space] <-> H+ [cytosol] + Glucuronate [cytosol]
   Genes: bin19.fa_assembly.RAST.CDS.630_mRNA and bin19.fa_assembly.RAST.CDS.630

5. Vitamin ABC transport
   H2O [cytosol] + ATP [cytosol] + Vitamin B12 [extracellular space] -> ADP [cytosol] + Phosphate [cytosol] + H+ [cytosol] + Vitamin B12 [cytosol]
   Genes: bin19.fa_assembly.RAST.CDS.546 and bin19.fa_assembly.RAST.CDS.460

6. chloride (Cl-1) transport via diffusion (extracellular to periplasm)
   Cl- [extracellular space] <-> Cl- [cytosol]
   Genes: bin19.fa_assembly.RAST.CDS.343_mRNA and bin19.fa_assembly.RAST.CDS.343

7. Tetrathionate transport in via proton symport
   H+ [extracellular space] + Tetrathionate [extracellular space] <-> H+ [cytosol] + Tetrathionate [cytosol]

8. formate transport in via proton symport
   Formate [extracellular space] + H+ [extracellular space] <-> Formate [cytosol] + H+ [cytosol]

9. D-lactate transport via proton symport (periplasm)
   H+ [extracellular space] + D-Lactate [extracellular space] <-> H+ [cytosol] + D-Lactate [cytosol]

10. 4-Hydroxybenzoate transport via proton symport
   H+ [extracellular space] + 4-Hydroxybenzoate [extracellular space] -> 4-Hydroxybenzoate [cytosol] + H+ [cytosol]

11. AMP transport in/out via proton symport
   AMP [extracellular space] + H+ [extracellular space] -> AMP [cytosol] + H+ [cytosol]

12. CoA transporter
   CoA [extracellular space] -> CoA [cytosol]

13. Na+/glutamate symport
   L-Glutamate [extracellular space] + Na+ [extracellular space] -> L-Glutamate [cytosol] + Na+ [cytosol]

14. 5-Methylthio-D-ribose transport in/out via proton symport
   H+ [cytosol] + 5-Methylthio-D-ribose [cytosol] -> H+ [extracellular space] + 5-Methylthio-D-ribose [extracellular space]

15. Copper transport via ABC system
   H2O [cytosol] + ATP [cytosol] + Cu2+ [extracellular space] -> ADP [cytosol] + Phosphate [cytosol] + Cu2+ [cytosol] + H+ [cytosol]

16. Glutathione transport via proton symport
   GSH [extracellular space] + H+ [extracellular space] -> GSH [cytosol] + H+ [cytosol]

17. citrate transport in via Co complex
   H+ [extracellular space] + Citrate [extracellular space] + Co2+ [extracellular space] -> H+ [cytosol] + Citrate [cytosol] + Co2+ [cytosol]

18. nonpolar-amino-acid-transporting ATPase, EC 3.6.3.22
   H2O [cytosol] + ATP [cytosol] + L-Methionine [extracellular space] -> ADP [cytosol] + Phosphate [cytosol] + L-Methionine [cytosol] + H+ [cytosol]

19. SERt2, EC 2.A.42.-.-
   L-Serine [extracellular space] + H+ [extracellular space] -> L-Serine [cytosol] + H+ [cytosol]

20. riboflavin transport in via proton symport
   H+ [extracellular space] + Riboflavin [extracellular space] -> H+ [cytosol] + Riboflavin [cytosol]

21. citrate transport in via Zn complex
   Zn2+ [extracellular space] + H+ [extracellular space] + Citrate [extracellular space] -> Zn2+ [cytosol] + H+ [cytosol] + Citrate [cytosol]

22. rxn11078
   Citrate [extracellular space] + Mg [extracellular space] -> Citrate [cytosol] + Mg [cytosol]

23. chorismate transport in/out via proton symport
   H+ [extracellular space] + Chorismate [extracellular space] -> H+ [cytosol] + Chorismate [cytosol]

24. citrate transport in via Mn complex
   Mn2+ [extracellular space] + H+ [extracellular space] + Citrate [extracellular space] -> Mn2+ [cytosol] + H+ [cytosol] + Citrate [cytosol]

25. folate transport via proton simport
   H+ [extracellular space] + Folate [extracellular space] -> H+ [cytosol] + Folate [cytosol]

Genes: bin19.fa_assembly.RAST.CDS.965, bin19.fa_assembly.RAST.CDS.966_mRNA, bin19.fa_assembly.RAST.CDS.965_mRNA, bin19.fa_assembly.RAST.CDS.966, bin19.fa_assembly.RAST.CDS.138, bin19.fa_assembly.RAST.CDS.138_mRNA, bin19.fa_assembly.RAST.CDS.649_mRNA, bin19.fa_assembly.RAST.CDS.649, bin19.fa_assembly.RAST.CDS.795, bin19.fa_assembly.RAST.CDS.795_mRNA, bin19.fa_assembly.RAST.CDS.1296_mRNA, bin19.fa_assembly.RAST.CDS.1296, bin19.fa_assembly.RAST.CDS.630_mRNA, bin19.fa_assembly.RAST.CDS.630, bin19.fa_assembly.RAST.CDS.546, bin19.fa_assembly.RAST.CDS.460, bin19.fa_assembly.RAST.CDS.343_mRNA, bin19.fa_assembly.RAST.CDS.343

Subsystem: Transport